# Biosynthesis of secondary metabolites - Enhydra lutris kenyoni (northern sea otter) (part 2 of 3)
KEGG pathway elk01110
Organism: Enhydra lutris kenyoni (northern sea otter) (Eukaryotes > Animals > Mammals > Carnivora)
Projected from a reference pathway through KEGG orthologs, so not all of it need apply to this organism.

## Further reactions
- Pyruvate <=> Acetyl-CoA. Pyruvate + CoA + NAD+ <=> Acetyl-CoA + CO2 + NADH + H+ (R00209, EC 1.2.1.104). Catalysed by pyruvate dehydrogenase E1 component subunit alpha: PDHA1 (111150409), PDHA2 (111157464); pyruvate dehydrogenase E1 component subunit beta: PDHB (111144180); dihydrolipoyl dehydrogenase: 111155288; pyruvate dehydrogenase E2 component (dihydrolipoyllysine-residue acetyltransferase): 111153737.
- Oxaloacetate <=> Phosphoenolpyruvate. GTP + Oxaloacetate <=> GDP + Phosphoenolpyruvate + CO2 (R00431, EC 4.1.1.32). Catalysed by phosphoenolpyruvate carboxykinase (GTP): 111141629, 111160112.
- Oxaloacetate <=> Phosphoenolpyruvate. ITP + Oxaloacetate <=> IDP + Phosphoenolpyruvate + CO2 (R00726, EC 4.1.1.32). Catalysed by phosphoenolpyruvate carboxykinase (GTP): 111141629, 111160112.
- Sinapyl alcohol <=> Syringyl lignin (R03919, EC 1.11.1.7). Catalysed by peroxiredoxin 6: 111150754, 111159025.
- 3,4-Dihydroxy-L-phenylalanine <=> Dopamine. 3,4-Dihydroxy-L-phenylalanine <=> Dopamine + CO2 (R02080, EC 4.1.1.28). Catalysed by aromatic-L-amino-acid/L-tryptophan decarboxylase: 111157035.
- Dopamine <=> 3,4-Dihydroxyphenylacetaldehyde. Dopamine + H2O + Oxygen <=> 3,4-Dihydroxyphenylacetaldehyde + Ammonia + Hydrogen peroxide (R04300, EC 1.4.3.21, 1.4.3.4). Catalysed by monoamine oxidase: 111150422, 111150485; primary-amine oxidase: AOC2 (111151322), AOC3 (111151363), 111151490.
- L-Tyrosine <=> 3-(4-Hydroxyphenyl)pyruvate. L-Tyrosine + H2O + Oxygen <=> 3-(4-Hydroxyphenyl)pyruvate + Ammonia + Hydrogen peroxide (R00729, EC 1.4.3.2). Catalysed by L-amino-acid oxidase: 111142798, 111160542.
- L-Tyrosine <=> 3,4-Dihydroxy-L-phenylalanine. L-Tyrosine + Oxygen <=> 3,4-Dihydroxy-L-phenylalanine + H2O (R00731, EC 1.14.18.1). Catalysed by tyrosinase: 111154441.
- L-Tyrosine <=> 3-(4-Hydroxyphenyl)pyruvate. L-Tyrosine + 2-Oxoglutarate <=> 3-(4-Hydroxyphenyl)pyruvate + L-Glutamate (R00734, EC 2.6.1.1, 2.6.1.5). Catalysed by tyrosine aminotransferase: 111153007; aspartate aminotransferase, cytoplasmic: 111144929; aspartate aminotransferase, mitochondrial: 111157388.
- L-Tyrosine <=> Tyramine. L-Tyrosine <=> Tyramine + CO2 (R00736, EC 4.1.1.28). Catalysed by aromatic-L-amino-acid/L-tryptophan decarboxylase: 111157035.
- Tyramine <=> Dopamine. Tyramine + Oxygen + NADH + H+ <=> Dopamine + NAD+ + H2O (R02383, EC 1.14.18.1). Catalysed by tyrosinase: 111154441.
- L-Tyrosine <=> 3,4-Dihydroxy-L-phenylalanine. L-Tyrosine + Tetrahydrobiopterin + Oxygen <=> 3,4-Dihydroxy-L-phenylalanine + 4a-Hydroxytetrahydrobiopterin (R07212, EC 1.14.16.2). Catalysed by tyrosine 3-monooxygenase: 111149999.
- Coniferyl alcohol <=> Guaiacyl lignin (R02596, EC 1.11.1.7). Catalysed by peroxiredoxin 6: 111150754, 111159025.
- 4-Coumaryl alcohol <=> p-Hydroxyphenyl lignin (R04007, EC 1.11.1.7). Catalysed by peroxiredoxin 6: 111150754, 111159025.
- Dimethylallyl diphosphate <=> tRNA containing 6-isopentenyladenosine. Dimethylallyl diphosphate + tRNA adenine <=> Diphosphate + tRNA containing 6-isopentenyladenosine (R01122, EC 2.5.1.75). Catalysed by tRNA dimethylallyltransferase: 111143466.
- Menaquinone <=> Menaquinol. Menaquinone + H+ + NADH <=> Menaquinol + NAD+ (R02964, EC 1.6.5.2). Catalysed by NAD(P)H dehydrogenase (quinone): 111152948.
- Menaquinol <=> 2,3-Epoxymenaquinone. 2,3-Epoxymenaquinone + Gla protein + H2O <=> Menaquinol + Gla protein precursor + CO2 + Oxygen (R09991, EC 4.1.1.90). Catalysed by vitamin K-dependent gamma-carboxylase: 111147897, 111148155.
- Menaquinone <=> 2,3-Epoxymenaquinone. 2,3-Epoxymenaquinone + Dithiothreitol <=> Menaquinone + Oxidized dithiothreitol + H2O (R09992, EC 1.17.4.4). Catalysed by vitamin-K-epoxide reductase (warfarin-sensitive): VKORC1L1 (111146341), 111162267.
- Phylloquinol <=> Phylloquinone. Phylloquinone + NADH + H+ <=> Phylloquinol + NAD+ (R03816, EC 1.6.5.2). Catalysed by NAD(P)H dehydrogenase (quinone): 111152948.
- Phylloquinone <=> Vitamin K1 epoxide. Phylloquinone + Oxidized dithiothreitol + H2O <=> Vitamin K1 epoxide + Dithiothreitol (R03511, EC 1.17.4.4). Catalysed by vitamin-K-epoxide reductase (warfarin-sensitive): VKORC1L1, 111162267.
- Phylloquinol <=> Vitamin K1 epoxide. Gla protein + Vitamin K1 epoxide + H2O <=> Gla protein precursor + Phylloquinol + CO2 + Oxygen (R05144, EC 4.1.1.90). Catalysed by vitamin K-dependent gamma-carboxylase: 111147897, 111148155.
- L-Histidine <=> Histamine. L-Histidine <=> Histamine + CO2 (R01167, EC 4.1.1.22). Catalysed by histidine decarboxylase: 111140259.
- 2-Oxoglutarate <=> Succinyl-CoA. 2-Oxoglutarate + CoA + NAD+ <=> Succinyl-CoA + CO2 + NADH + H+ (R08549, EC 1.2.1.105). Catalysed by 2-oxoglutarate dehydrogenase E1 component: OGDHL (111145064), OGDH (111157029); dihydrolipoyl dehydrogenase: 111155288; 2-oxoglutarate dehydrogenase E2 component (dihydrolipoamide succinyltransferase): 111148511.
- L-Glutamate <=> L-Glutamyl 5-phosphate. ATP + L-Glutamate <=> ADP + L-Glutamyl 5-phosphate (R00239, EC 2.7.2.11). Catalysed by delta-1-pyrroline-5-carboxylate synthetase: 111144881.
- L-Glutamate <=> N-Acetyl-L-glutamate. Acetyl-CoA + L-Glutamate <=> CoA + N-Acetyl-L-glutamate (R00259, EC 2.3.1.1). Catalysed by N-acetylglutamate synthase: 111158100.
- Uroporphyrinogen I <=> Coproporphyrinogen I. Uroporphyrinogen I <=> Coproporphyrinogen I + 4 CO2 (R04972, EC 4.1.1.37). Catalysed by uroporphyrinogen decarboxylase: 111143003.
- Coproporphyrinogen III <=> Coproporphyrin III. Coproporphyrinogen III + 3 Oxygen <=> Coproporphyrin III + 3 Hydrogen peroxide (R04178, EC 1.3.3.15). Catalysed by protoporphyrinogen/coproporphyrinogen III oxidase: 111138936.
- Heme <=> Biliverdin. Heme + 3 [Reduced NADPH---hemoprotein reductase] + 3 Oxygen <=> Biliverdin + CO + Fe2+ + 3 [Oxidized NADPH---hemoprotein reductase] + 3 H2O (R00311, EC 1.14.14.18). Catalysed by heme oxygenase 1: 111157602; heme oxygenase 2: 111156155.
- Heme <=> Heme O. Heme + H2O + trans,trans-Farnesyl diphosphate <=> Heme O + Diphosphate (R07411, EC 2.5.1.141). Catalysed by heme o synthase: 111158828.
- Heme O <=> Heme A. Heme O + H2O + 2 Acceptor <=> Heme A + 2 Reduced acceptor (R07412, EC 1.17.99.9). Catalysed by heme a synthase: COX15 (111145363).
- 3-Phospho-D-glycerate <=> 3-Phospho-D-glyceroyl phosphate. ATP + 3-Phospho-D-glycerate <=> ADP + 3-Phospho-D-glyceroyl phosphate (R01512, EC 2.7.2.3). Catalysed by phosphoglycerate kinase: 111152339, 111160895.
- 3-Phospho-D-glycerate <=> 3-Phosphonooxypyruvate. 3-Phospho-D-glycerate + NAD+ <=> 3-Phosphonooxypyruvate + NADH + H+ (R01513, EC 1.1.1.95). Catalysed by D-3-phosphoglycerate dehydrogenase / 2-oxoglutarate reductase: 111142968.
- L-Serine <=> Pyruvate. L-Serine <=> Pyruvate + Ammonia (R00220, EC 4.3.1.17, 4.3.1.19). Catalysed by L-serine/L-threonine ammonia-lyase: 111156494, 111156524.
- L-Serine <=> O-Phospho-L-serine. O-Phospho-L-serine + H2O <=> L-Serine + Orthophosphate (R00582, EC 3.1.3.3). Catalysed by phosphoserine phosphatase: 111146302.
- O-Phospho-L-serine <=> 3-Phosphonooxypyruvate. O-Phospho-L-serine + 2-Oxoglutarate <=> 3-Phosphonooxypyruvate + L-Glutamate (R04173, EC 2.6.1.52). Catalysed by phosphoserine aminotransferase: 111153591.
- L-Serine <=> L-Cysteine. L-Serine + Hydrogen sulfide <=> L-Cysteine + H2O (R00891, EC 4.2.1.22). Catalysed by cystathionine beta-synthase: CBS (111155735).
- L-Serine <=> L-Cystathionine. L-Serine + L-Homocysteine <=> L-Cystathionine + H2O (R01290, EC 4.2.1.22). Catalysed by cystathionine beta-synthase: CBS.
- L-Cystathionine <=> L-Cysteine. L-Cystathionine + H2O <=> L-Cysteine + Ammonia + 2-Oxobutanoate (R01001, EC 4.4.1.1). Catalysed by cystathionine gamma-lyase: 111143199.
- L-Cystathionine <=> L-Homocysteine. L-Cystathionine + H2O <=> L-Homocysteine + Ammonia + Pyruvate (R01286, EC 4.4.1.13). Catalysed by kynurenine---oxoglutarate transaminase / cysteine-S-conjugate beta-lyase / glutamine---phenylpyruvate transaminase: 111143247, 111145541.
- L-Homocysteine <=> L-Methionine. 5-Methyltetrahydrofolate + L-Homocysteine <=> Tetrahydrofolate + L-Methionine (R00946, EC 2.1.1.13). Catalysed by 5-methyltetrahydrofolate--homocysteine methyltransferase: 111144793.
- 2-Oxo-5-methylthiopentanoic acid <=> Homomethionine. 2-Oxo-5-methylthiopentanoic acid + L-Amino acid <=> Homomethionine + 2-Oxo acid (R08622, EC 2.6.1.-). Catalysed by branched-chain amino acid aminotransferase: 111159981, 111160719.
- L-Homocysteine <=> L-Methionine. Betaine + L-Homocysteine <=> N,N-Dimethylglycine + L-Methionine (R02821, EC 2.1.1.5). Catalysed by betaine-homocysteine S-methyltransferase: 111148342.
- D-Glycerate <=> 2-Phospho-D-glycerate. D-Glycerate + ATP <=> 2-Phospho-D-glycerate + ADP (R08572, EC 2.7.1.165). Catalysed by glycerate 2-kinase: 111144327.
- 2-Phospho-D-glycerate <=> Phosphoenolpyruvate. 2-Phospho-D-glycerate <=> Phosphoenolpyruvate + H2O (R00658, EC 4.2.1.11). Catalysed by enolase 1/2/3: 111154595, 111159718, 111161065; enolase 4: ENO4 (111145148).
- 2-Phospho-D-glycerate <=> 3-Phospho-D-glycerate (R01518, EC 5.4.2.11). Catalysed by 2,3-bisphosphoglycerate-dependent phosphoglycerate mutase: 111144741, 111156989; bisphosphoglycerate/phosphoglycerate mutase: 111151975.
- Ammonia <=> L-Glutamine. L-Glutamine + H2O <=> L-Glutamate + Ammonia (R00256, EC 3.5.1.2, 6.3.5.5). Catalysed by glutaminase: 111142001, 111160161; carbamoyl-phosphate synthase / aspartate carbamoyltransferase / dihydroorotase: CAD.
- L-Proline <=> (S)-1-Pyrroline-5-carboxylate. L-Proline + NAD+ <=> (S)-1-Pyrroline-5-carboxylate + NADH + H+ (R01248, EC 1.5.1.2). Catalysed by pyrroline-5-carboxylate reductase: 111146747, 111150749, 111160377.
- L-Proline <=> (S)-1-Pyrroline-5-carboxylate. L-Proline + NADP+ <=> (S)-1-Pyrroline-5-carboxylate + NADPH + H+ (R01251, EC 1.5.1.2). Catalysed by pyrroline-5-carboxylate reductase: 111146747, 111150749, 111160377.
- L-Proline <=> (S)-1-Pyrroline-5-carboxylate. L-Proline + Quinone <=> (S)-1-Pyrroline-5-carboxylate + Hydroquinone (R01253, EC 1.5.5.2). Catalysed by proline dehydrogenase: 111142498.
- ATP + Glycerol <=> ADP + sn-Glycerol 3-phosphate (R00847, EC 2.7.1.30). Catalysed by glycerol kinase: 111149251, 111149656, 111150419.
- ATP + Glycerone <=> ADP + Glycerone phosphate (R01011, EC 2.7.1.29). Catalysed by triose/dihydroxyacetone kinase / FAD-AMP lyase (cyclizing): 111150002.
- ADP <=> ATP. ATP + H2O <=> ADP + Orthophosphate (R00086, EC 3.6.1.15, 3.6.1.5). Catalysed by apyrase: 111145332, 111146334, 111159131; nucleoside-triphosphatase: 111160507.
- ATP + 1-Acylglycerol <=> ADP + 1-Acyl-sn-glycerol 3-phosphate (R02757, EC 2.7.1.94). Catalysed by acylglycerol kinase: 111151869.
- Links 1-Acylglycerol and Glycerol. 1-Acylglycerol + H2O <=> Glycerol + Fatty acid (R01351, EC 3.1.1.23). Catalysed by acylglycerol lipase: 111159087; abhydrolase domain-containing protein 16A: ABHD16A (111152297).
- Links Glycerol and D-Glyceraldehyde. Glycerol + NAD+ <=> D-Glyceraldehyde + NADH + H+ (R01036, EC 1.1.1.21). Catalysed by aldehyde reductase: 111152013.
- Links D-Glyceraldehyde and D-Glycerate. D-Glyceraldehyde + NAD+ + H2O <=> D-Glycerate + NADH + H+ (R01752, EC 1.2.1.3). Catalysed by aldehyde dehydrogenase (NAD+): 111139236, ALDH1B1, ALDH2, 111160627; aldehyde dehydrogenase family 9 member A1: 111151106; aldehyde dehydrogenase family 7 member A1: 111148305.
- Links Glycerol and Triacylglycerol. Glycerol + Fatty acid <=> Triacylglycerol (R01350, EC 3.1.1.34). Catalysed by lipoprotein lipase: 111154450.
- Links Triacylglycerol and 1,2-Diacyl-sn-glycerol. Triacylglycerol + H2O <=> 1,2-Diacyl-sn-glycerol + Fatty acid (R02250, EC 3.1.1.3). Catalysed by bile salt-stimulated lipase: 111145589; patatin-like phospholipase domain-containing protein 3: PNPLA3 (111157584); pancreatic triacylglycerol lipase: 111144944; pancreatic lipase-related protein 1: 111144940; pancreatic lipase-related protein 2: 111145145; pancreatic lipase-related protein 3: 111145307; gastric triacylglycerol lipase: 111145260; patatin-like phospholipase domain-containing protein 2: PNPLA2 (111150106); hepatic triacylglycerol lipase: 111153303; endothelial lipase: 111142495.
- 1,2-Diacyl-sn-glycerol <=> Phosphatidate. Phosphatidate + H2O <=> 1,2-Diacyl-sn-glycerol + Orthophosphate (R02239, EC 3.1.3.4). Catalysed by phospholipid phosphatase: 111142827, 111143080, 111156867, 111161764; phosphatidate phosphatase LPIN: 111141402, 111142445, 111154084; diacylglycerol diphosphate phosphatase / phosphatidate phosphatase: 111144419, 111145185.
- Phosphatidylserine <=> Phosphatidylethanolamine. Phosphatidylserine <=> Phosphatidylethanolamine + CO2 (R02055, EC 4.1.1.65). Catalysed by phosphatidylserine decarboxylase: 111160000.
- Phosphatidylethanolamine <=> Phosphatidate. Phosphatidylethanolamine + H2O <=> Ethanolamine + Phosphatidate (R02051, EC 3.1.4.4). Catalysed by phospholipase D1/2: 111150121, 111161193; phospholipase D3/4: PLD4 (111148687), PLD3 (111161444).
- Phosphatidate <=> CDP-diacylglycerol. CTP + Phosphatidate <=> Diphosphate + CDP-diacylglycerol (R01799, EC 2.7.7.41). Catalysed by phosphatidate cytidylyltransferase: CDS2 (111141792), 111155951.
- Phosphatidylcholine <=> Phosphatidate. Phosphatidylcholine + H2O <=> Phosphatidate + Choline (R01310, EC 3.1.4.4). Catalysed by phospholipase D1/2: 111150121, 111161193; phospholipase D3/4: PLD4, PLD3.
- Phosphatidate <=> 1-Acyl-sn-glycerol 3-phosphate. Phosphatidate + CoA <=> 1-Acyl-sn-glycerol 3-phosphate + Acyl-CoA (R02241, EC 2.3.1.51). Catalysed by lysophosphatidate acyltransferase: 111146359, 111152218; lysocardiolipin and lysophospholipid acyltransferase: 111154185; lysophospholipid acyltransferase 1/2: MBOAT1 (111138635), MBOAT2 (111154110); lysophosphatidic acid acyltransferase / lysophosphatidylinositol acyltransferase: 111155745, 111158652; lysophosphatidiate acyltransferase: 111144580.
- 1,2-Diacyl-sn-glycerol <=> Phosphatidate. ATP + 1,2-Diacyl-sn-glycerol <=> ADP + Phosphatidate (R02240, EC 2.7.1.107). Catalysed by diacylglycerol kinase (ATP): 111145812, 111147026, 111147309, 111148844, 111149289, 111149433, DGKK (111150483), 111151327, 111151963, 111160133.
- Links Triacylglycerol and 1,2-Diacyl-sn-glycerol. Triacylglycerol + CoA <=> 1,2-Diacyl-sn-glycerol + Acyl-CoA (R02251, EC 2.3.1.20). Catalysed by diacylglycerol O-acyltransferase 1: 111146542; diacylglycerol O-acyltransferase 2: 111159441; 2-acylglycerol O-acyltransferase 3: 111145496.
- Phosphatidylcholine <=> (9Z,12Z,15Z)-Octadecatrienoic acid. Phosphatidylcholine + H2O <=> 1-Acyl-sn-glycero-3-phosphocholine + (9Z,12Z,15Z)-Octadecatrienoic acid (R07859, EC 3.1.1.4). Catalysed by secretory phospholipase A2: 111145232, 111154579, PLA2G5 (111154809), 111154917, 111154927, 111154930, 111156262, 111156318, 111157595, 111160096; phospholipase B1, membrane-associated: 111139296; cytosolic phospholipase A2: 111140157, 111140619, 111150782, 111160468, 111162039; calcium-independent phospholipase A2: 111157482; HRAS-like suppressor 3: 111149407.
- Phosphatidylcholine <=> (9Z,12Z,15Z)-Octadecatrienoic acid. Phosphatidylcholine + H2O <=> 2-Acyl-sn-glycero-3-phosphocholine + (9Z,12Z,15Z)-Octadecatrienoic acid (R07860, EC 3.1.1.32). Catalysed by HRAS-like suppressor 3: 111149407.
- Phosphatidylethanolamine <=> 1,2-Diacyl-sn-glycerol. Phosphatidylethanolamine + H2O <=> 1,2-Diacyl-sn-glycerol + Ethanolamine phosphate (R02052, EC 3.1.4.62). Catalysed by sphingomyelin synthase / ceramide phosphoethanolamine synthase / phosphatidylethanolamine phospholipase C: 111145303, 111157064; ceramide phosphoethanolamine synthase / phosphatidylethanolamine phospholipase C: 111145441.
- Phosphatidylethanolamine <=> Phosphatidyl-N-methylethanolamine. S-Adenosyl-L-methionine + Phosphatidylethanolamine <=> S-Adenosyl-L-homocysteine + Phosphatidyl-N-methylethanolamine (R02056, EC 2.1.1.17). Catalysed by phosphatidylethanolamine/phosphatidyl-N-methylethanolamine N-methyltransferase: 111139247.
- Phosphatidyl-N-methylethanolamine <=> Phosphatidyl-N-dimethylethanolamine. S-Adenosyl-L-methionine + Phosphatidyl-N-methylethanolamine <=> S-Adenosyl-L-homocysteine + Phosphatidyl-N-dimethylethanolamine (R03424, EC 2.1.1.71). Catalysed by phosphatidylethanolamine/phosphatidyl-N-methylethanolamine N-methyltransferase: 111139247.
- Phosphatidyl-N-dimethylethanolamine <=> Phosphatidylcholine. S-Adenosyl-L-methionine + Phosphatidyl-N-dimethylethanolamine <=> S-Adenosyl-L-homocysteine + Phosphatidylcholine (R01320, EC 2.1.1.71). Catalysed by phosphatidylethanolamine/phosphatidyl-N-methylethanolamine N-methyltransferase: 111139247.
- Phosphatidylethanolamine <=> 1,2-Diacyl-sn-glycerol. CDP-ethanolamine + 1,2-Diacyl-sn-glycerol <=> CMP + Phosphatidylethanolamine (R02057, EC 2.7.8.1). Catalysed by ethanolaminephosphotransferase: 111154106; choline/ethanolamine phosphotransferase: 111143467.
- Phosphatidylserine <=> Phosphatidylethanolamine. Phosphatidylethanolamine + L-Serine <=> Phosphatidylserine + Ethanolamine (R07376, EC 2.7.8.29). Catalysed by phosphatidylserine synthase 2: 111150188.
- ADP <=> ATP. ATP + NDP <=> ADP + Nucleoside triphosphate (R00331, EC 2.7.4.6). Catalysed by nucleoside-diphosphate kinase: NME6 (111144125), 111149129, NME7 (111150876), 111151310, 111151311, NME3 (111156030), NME4 (111156044); adenylate/nucleoside-diphosphate kinase: 111158237.
- L-Ornithine <=> L-Glutamate 5-semialdehyde. L-Ornithine + 2-Oxoglutarate <=> L-Glutamate 5-semialdehyde + L-Glutamate (R00667, EC 2.6.1.13). Catalysed by ornithine--oxo-acid transaminase: 111144855.
- L-Glutamate 5-semialdehyde <=> L-Glutamyl 5-phosphate. L-Glutamate 5-semialdehyde + Orthophosphate + NADP+ <=> L-Glutamyl 5-phosphate + NADPH + H+ (R03313, EC 1.2.1.41). Catalysed by delta-1-pyrroline-5-carboxylate synthetase: 111144881.
- L-Ornithine <=> Putrescine. L-Ornithine <=> Putrescine + CO2 (R00670, EC 4.1.1.17). Catalysed by ornithine decarboxylase: 111154094.
- N-Methylputrescine <=> 1-Methylpyrrolinium. N-Methylputrescine + Oxygen + H+ <=> 1-Methylpyrrolinium + Hydrogen peroxide + Ammonia (R04027, EC 1.4.3.21). Catalysed by primary-amine oxidase: AOC2, AOC3, 111151490.
- S-Adenosylmethioninamine + Putrescine <=> Spermidine. S-Adenosylmethioninamine + Putrescine <=> 5'-Methylthioadenosine + Spermidine (R01920, EC 2.5.1.16). Catalysed by spermidine synthase: 111154910.
- sn-Glycerol 3-phosphate <=> Glycerone phosphate. sn-Glycerol 3-phosphate + NAD+ <=> Glycerone phosphate + NADH + H+ (R00842, EC 1.1.1.8). Catalysed by glycerol-3-phosphate dehydrogenase (NAD+): 111157775, 111159081.
- sn-Glycerol 3-phosphate <=> Glycerone phosphate. sn-Glycerol 3-phosphate + FAD <=> Glycerone phosphate + FADH2 (R00848, EC 1.1.5.3). Catalysed by glycerol-3-phosphate dehydrogenase: 111145161.
- sn-Glycerol 3-phosphate <=> 1-Acyl-sn-glycerol 3-phosphate. sn-Glycerol 3-phosphate + Acyl-CoA <=> 1-Acyl-sn-glycerol 3-phosphate + CoA (R00851, EC 2.3.1.15). Catalysed by glycerol-3-phosphate O-acyltransferase 1/2: 111145178, 111158491; glycerol-3-phosphate O-acyltransferase 3/4: 111144426, 111149009.
- D-Ribulose 5-phosphate <=> D-Xylulose 5-phosphate (R01529, EC 5.1.3.1). Catalysed by ribulose-phosphate 3-epimerase: 111141742.
- 4-Hydroxy-3-polyprenylbenzoate <=> 3,4-Dihydroxy-5-polyprenylbenzoate. 4-Hydroxy-3-polyprenylbenzoate + 2 Reduced [2Fe-2S] ferredoxin + Oxygen + 2 H+ <=> 3,4-Dihydroxy-5-polyprenylbenzoate + 2 Oxidized [2Fe-2S] ferredoxin + H2O (R08770, EC 1.14.15.45). Catalysed by 4-hydroxy-3-polyprenylbenzoate 5-hydroxylase / 2-methoxy-6-polyprenylphenol 4-hydroxylase: 111148677.
- 3,4-Dihydroxy-5-polyprenylbenzoate <=> 3-Methoxy-4-hydroxy-5-polyprenylbenzoate. 3,4-Dihydroxy-5-polyprenylbenzoate + S-Adenosyl-L-methionine <=> 3-Methoxy-4-hydroxy-5-polyprenylbenzoate + S-Adenosyl-L-homocysteine (R08771, EC 2.1.1.114). Catalysed by polyprenyldihydroxybenzoate methyltransferase / 3-demethylubiquinol 3-O-methyltransferase: 111158309.
- 3-Methoxy-4-hydroxy-5-polyprenylbenzoate <=> 2-Polyprenyl-6-methoxyphenol. 3-Methoxy-4-hydroxy-5-polyprenylbenzoate <=> 2-Polyprenyl-6-methoxyphenol + CO2 (R08772, EC 4.1.1.130). Catalysed by 4-hydroxy-3-methoxy-5-polyprenylbenzoate decarboxylase: 111145960.
- 2-Polyprenyl-6-methoxyphenol <=> 2-Polyprenyl-6-methoxy-1,4-benzoquinone. 2-Polyprenyl-6-methoxyphenol + Oxygen <=> 2-Polyprenyl-6-methoxy-1,4-benzoquinone + H2O (R08773, EC 1.14.13.-). Catalysed by 4-hydroxy-3-polyprenylbenzoate 5-hydroxylase / 2-methoxy-6-polyprenylphenol 4-hydroxylase: 111148677.
- 2-Polyprenyl-6-methoxy-1,4-benzoquinone <=> 2-Polyprenyl-3-methyl-6-methoxy-1,4-benzoquinone. 2-Polyprenyl-6-methoxy-1,4-benzoquinone + S-Adenosyl-L-methionine <=> 2-Polyprenyl-3-methyl-6-methoxy-1,4-benzoquinone + S-Adenosyl-L-homocysteine (R08774). Catalysed by 2-methoxy-6-polyprenyl-1,4-benzoquinol methylase: 111156431.
- 2-Polyprenyl-3-methyl-6-methoxy-1,4-benzoquinone <=> 2-Polyprenyl-3-methyl-5-hydroxy-6-methoxy-1,4-benzoquinone. 2-Polyprenyl-3-methyl-6-methoxy-1,4-benzoquinone + Reduced acceptor + Oxygen <=> 2-Polyprenyl-3-methyl-5-hydroxy-6-methoxy-1,4-benzoquinone + Acceptor + H2O (R08775, EC 1.14.13.-). Catalysed by 3-demethoxyubiquinol 3-hydroxylase: COQ7.
- 2-Polyprenyl-3-methyl-5-hydroxy-6-methoxy-1,4-benzoquinone <=> Ubiquinone. 2-Polyprenyl-3-methyl-5-hydroxy-6-methoxy-1,4-benzoquinone + S-Adenosyl-L-methionine <=> Ubiquinone + S-Adenosyl-L-homocysteine (R08781, EC 2.1.1.64). Catalysed by polyprenyldihydroxybenzoate methyltransferase / 3-demethylubiquinol 3-O-methyltransferase: 111158309.
- 2-Polyprenyl-3-methyl-6-methoxy-1,4-benzoquinone <=> 2-Polyprenyl-3-methyl-5-hydroxy-6-methoxy-1,4-benzoquinone. 2-Polyprenyl-3-methyl-6-methoxy-1,4-benzoquinone + NADH + Oxygen <=> 2-Polyprenyl-3-methyl-5-hydroxy-6-methoxy-1,4-benzoquinone + NAD+ + H2O (R13408, EC 1.14.13.253). Catalysed by 3-demethoxyubiquinone 3-hydroxylase (NADH): COQ7.
- D-Fructose 6-phosphate <=> D-Fructose 1,6-bisphosphate. ATP + D-Fructose 6-phosphate <=> ADP + D-Fructose 1,6-bisphosphate (R00756, EC 2.7.1.11). Catalysed by 6-phosphofructokinase 1: 111155647, 111157953, PFKP (111158592).
- D-Fructose 1,6-bisphosphate <=> Glycerone phosphate + D-Glyceraldehyde 3-phosphate (R01068, EC 4.1.2.13). Catalysed by fructose-bisphosphate aldolase, class I: 111145727, 111151458, 111162175.
- D-Glyceraldehyde 3-phosphate <=> Glycerone phosphate (R01015, EC 5.3.1.1). Catalysed by triosephosphate isomerase (TIM): 111159724.
- D-Glyceraldehyde 3-phosphate <=> 3-Phospho-D-glyceroyl phosphate. D-Glyceraldehyde 3-phosphate + Orthophosphate + NAD+ <=> 3-Phospho-D-glyceroyl phosphate + NADH + H+ (R01061, EC 1.2.1.12). Catalysed by glyceraldehyde 3-phosphate dehydrogenase (phosphorylating): 111140561, 111140562, 111151005, 111153258, 111153592, 111159713, 111160720, 111161852; glyceraldehyde-3-phosphate dehydrogenase (phosphorylating), spermatogenic: 111161515.
- D-Glyceraldehyde 3-phosphate + D-Fructose 6-phosphate <=> D-Erythrose 4-phosphate + D-Xylulose 5-phosphate. D-Fructose 6-phosphate + D-Glyceraldehyde 3-phosphate <=> D-Erythrose 4-phosphate + D-Xylulose 5-phosphate (R01067, EC 2.2.1.1). Catalysed by transketolase: 111139169, 111143747, 111157361.
- D-Glyceraldehyde 3-phosphate + Sedoheptulose 7-phosphate <=> D-Xylulose 5-phosphate + D-Ribose 5-phosphate. Sedoheptulose 7-phosphate + D-Glyceraldehyde 3-phosphate <=> D-Ribose 5-phosphate + D-Xylulose 5-phosphate (R01641, EC 2.2.1.1). Catalysed by transketolase: 111139169, 111143747, 111157361.
- D-Ribose 5-phosphate <=> 5-Phospho-alpha-D-ribose 1-diphosphate. ATP + D-Ribose 5-phosphate <=> AMP + 5-Phospho-alpha-D-ribose 1-diphosphate (R01049, EC 2.7.6.1). Catalysed by ribose-phosphate pyrophosphokinase: PRPS1L1 (111147375), 111157154, 111161303.
- D-Ribose 5-phosphate <=> D-Ribulose 5-phosphate (R01056, EC 5.3.1.6). Catalysed by ribose 5-phosphate isomerase A: 111148145.
- D-Glyceraldehyde 3-phosphate + Sedoheptulose 7-phosphate <=> D-Erythrose 4-phosphate + D-Fructose 6-phosphate. Sedoheptulose 7-phosphate + D-Glyceraldehyde 3-phosphate <=> D-Erythrose 4-phosphate + D-Fructose 6-phosphate (R08575, EC 2.2.1.2). Catalysed by transaldolase: 111149472.
- D-Fructose 6-phosphate <=> D-Fructose 1,6-bisphosphate. D-Fructose 1,6-bisphosphate + H2O <=> D-Fructose 6-phosphate + Orthophosphate (R00762, EC 3.1.3.11). Catalysed by fructose-1,6-bisphosphatase I: 111139092, 111139098.
- L-2-Aminoadipate <=> 2-Oxoadipate. L-2-Aminoadipate + 2-Oxoglutarate <=> 2-Oxoadipate + L-Glutamate (R01939, EC 2.6.1.39). Catalysed by kynurenine/2-aminoadipate aminotransferase: 111156402.
- 2-Oxoadipate <=> Glutaryl-CoA. 2-Oxoadipate + CoA + NAD+ <=> Glutaryl-CoA + CO2 + NADH + H+ (R01933, EC 1.2.1.-). Catalysed by dihydrolipoyl dehydrogenase: 111155288; 2-oxoglutarate dehydrogenase E2 component (dihydrolipoamide succinyltransferase): 111148511; 2-oxoadipate dehydrogenase E1 component: DHTKD1 (111155533).
- Glutaryl-CoA <=> Crotonoyl-CoA. Glutaryl-CoA + Electron-transferring flavoprotein <=> Crotonoyl-CoA + Reduced electron-transferring flavoprotein + CO2 (R02488, EC 1.3.8.6). Catalysed by glutaryl-CoA dehydrogenase: 111162518.
- L-2-Aminoadipate 6-semialdehyde <=> N6-(L-1,3-Dicarboxypropyl)-L-lysine. N6-(L-1,3-Dicarboxypropyl)-L-lysine + NAD+ + H2O <=> L-Glutamate + L-2-Aminoadipate 6-semialdehyde + NADH + H+ (R02313, EC 1.5.1.9). Catalysed by alpha-aminoadipic semialdehyde synthase: 111152037.
